panLactobacillus_iners (korem-lab/pymgpipe): Fructose and mannose metabolism
Organism: an organism or community that the file does not name
14 reactions.

1. ATP:D-allose 6-phosphotransferase (A6PT)
   D-Allose + ATP ⇌ ADP + D-Allose 6-phosphate + H+  (cytosol)

2. ATP:erythritol 4-phosphotransferase (ETLPT)
   ATP + Erythritol ⇌ ADP + D-Erythritol 4-phosphate  (cytosol)

3. Fucokinase (FK), EC 2.7.1.52
   ATP + L-fucose → ADP + L-Fucose 1-phosphate + H+  (cytosol)

4. Mannose-6-Phosphate Isomerase (MAN6PI), EC 5.3.1.8
   D-Mannose 6-phosphate ⇌ D-Fructose 6-phosphate  (cytosol)

5. ADP:D-fructose-6-phosphate 1-phosphotransferase (ADP1P)
   ADP + D-Fructose 6-phosphate ⇌ AMP + D-Fructose 1,6-bisphosphate + H+  (cytosol)

6. ITP:D-fructose-6-phosphate 1-phosphotransferase (ITPF6PT)
   D-Fructose 6-phosphate + ITP(3-) ⇌ D-Fructose 1,6-bisphosphate + H+ + IDP(3-)  (cytosol)

7. D-Fructose-6-phosphate D-erythrose-4-phosphate-lyase (F6PE4PL)
   D-Fructose 6-phosphate + phosphate → Acetyl phosphate + D-Erythrose 4-phosphate + H2O  (cytosol)

8. UTP:D-Fructose-6-Phosphate 1-Phosphotransferase (r0191)
   D-Fructose 6-phosphate + UTP → D-Fructose 1,6-bisphosphate + H+ + UDP  (cytosol)

9. Rhamnulose-1-phosphate aldolase (RMPA), EC 4.1.2.19
   L-Rhamnulose 1-phosphate ⇌ Dihydroxyacetone phosphate + (S)-lactaldehyde  (cytosol)

10. D-Fructose 1-Phosphate D-Glyceraldehyde-3-Phosphate-Lyase (FBA2), EC 4.1.2.13
   D-Fructose 1-phosphate ⇌ Dihydroxyacetone phosphate + D-Glyceraldehyde  (cytosol)

11. Triokinase (TRIOK), EC 2.7.1.28
   ATP + D-Glyceraldehyde → ADP + Glyceraldehyde 3-phosphate + H+  (cytosol)

12. xylose isomerase (XYLI2), EC 5.3.1.5
   D-glucose ⇌ D-Fructose  (cytosol)

13. Ketohexokinase (KHK), EC 2.7.1.3
   ATP + D-Fructose → ADP + D-Fructose 1-phosphate + H+  (cytosol)

14. UTP:D-Tagatose 6-phosphate 1-phosphotransferase (r0612)
   D-Tagatose 6-phosphate + UTP ⇌ H+ + D-Tagatose 1,6-biphosphate + UDP  (cytosol)